ModelinRefCondition_fadh2_c (bgoli/cbmpy-dev): Transport, Inner Membrane
Organism: an organism or community that the file does not name
23 reactions.
The model file names no subsystems; reactions are grouped by the subsystem or pathway that their identifiers have in BiGG, VMH, KEGG or MetaCyc, so a group may be only a fragment of its pathway.

- L-Glutamate [periplasm] + Sodium [periplasm] -> L-Glutamate [cytosol] + Sodium [cytosol]. Na+/glutamate symport (periplasm), no gene assigned.
- H2 [periplasm] <-> H2 [cytosol]. hydrogen transport, no gene assigned.
- H+ [periplasm] + Mn2+ [periplasm] -> H+ [cytosol] + Mn2+ [cytosol]. manganese (Mn+2) transport in via proton symport (periplasm), no gene assigned.
- ATP [cytosol] + H2O [cytosol] + Bicarbonate [periplasm] -> ADP [cytosol] + H+ [cytosol] + Bicarbonate [cytosol] + Phosphate [cytosol]. Bicarbonate transport via ABC system (periplasm), no gene assigned.
- Sodium [periplasm] + Bicarbonate [periplasm] -> Bicarbonate [cytosol] + Sodium [cytosol]. Bicarbonate transport (Na/HCO3 cotransport periplasme), no gene assigned.
- ATP [cytosol] + H2O [cytosol] + L-Histidine [periplasm] -> ADP [cytosol] + H+ [cytosol] + Phosphate [cytosol] + L-Histidine [cytosol]. L-histidine transport via ABC system (periplasm) (EC 3.6.3.21), no gene assigned.
- H+ [periplasm] + Putrescine [periplasm] -> H+ [cytosol] + Putrescine [cytosol]. putrescine transport in via proton symport, no gene assigned.
- ATP [cytosol] + H2O [cytosol] + L-Proline [periplasm] -> ADP [cytosol] + H+ [cytosol] + Phosphate [cytosol] + L-Proline [cytosol]. L-proline transport via ABC system (periplasm), no gene assigned.
- H+ [periplasm] + Acetate [periplasm] <-> H+ [cytosol] + Acetate [cytosol]. acetate reversible transport via proton symport (periplasm), no gene assigned.
- ATP [cytosol] + H2O [cytosol] + L-Alanine [periplasm] -> ADP [cytosol] + H+ [cytosol] + Phosphate [cytosol] + L-Alanine [cytosol]. L-alanine transport via ABC system (periplasm), no gene assigned.
- H+ [periplasm] + D-Glucose [periplasm] <-> D-Glucose [cytosol] + H+ [cytosol]. D-glucose transport in via proton symport (periplasm), no gene assigned.
- ATP [cytosol] + H2O [cytosol] + Putrescine [periplasm] -> ADP [cytosol] + H+ [cytosol] + Phosphate [cytosol] + Putrescine [cytosol]. putrescine transport via ABC system (periplasm) (EC 3.6.3.31), no gene assigned.
- ATP [cytosol] + H2O [cytosol] + L-Leucine [periplasm] -> ADP [cytosol] + H+ [cytosol] + Phosphate [cytosol] + L-Leucine [cytosol]. L-leucine transport via ABC system (periplasm), no gene assigned.
- CO2 [cytosol] -> CO2 [periplasm]. CO2 transport via diffusion ( cytosol to periplasm ), no gene assigned.
- ATP [cytosol] + H2O [cytosol] + L-Arginine [periplasm] -> ADP [cytosol] + H+ [cytosol] + Phosphate [cytosol] + L-Arginine [cytosol]. L-arginine transport via ABC system (periplasm) (EC 3.6.3.21), no gene assigned.
- Carbon monoxide [periplasm] <-> Carbon monoxide [cytosol]. co transport via diffusion (periplasm to cytosol), no gene assigned.
- ATP [cytosol] + H2O [cytosol] + L-Lysine [periplasm] -> ADP [cytosol] + H+ [cytosol] + Phosphate [cytosol] + L-Lysine [cytosol]. L-lysine transport via ABC system (periplasm) (EC 3.6.3.21), no gene assigned.
- ATP [cytosol] + H2O [cytosol] + Calcium [periplasm] -> ADP [cytosol] + H+ [cytosol] + Phosphate [cytosol] + Calcium [cytosol]. calcium transport via ABC system (periplasm) (EC 3.6.3, 3.6.3.8), no gene assigned.
- ATP [cytosol] + H2O [cytosol] + Nitrate [periplasm] -> ADP [cytosol] + H+ [cytosol] + Phosphate [cytosol] + Nitrate [cytosol]. Nitrate transport via ABC system (periplasm) (EC 3.6.3.26), no gene assigned.
- ATP [cytosol] + H2O [cytosol] + Spermidine [periplasm] -> ADP [cytosol] + H+ [cytosol] + Phosphate [cytosol] + Spermidine [cytosol]. spermidine transport via ABC system (periplasm) (EC 3.6.3.31), no gene assigned.
- H2O [periplasm] <-> H2O [cytosol]. H2O transport via diffusion (periplasm), no gene assigned.
- ATP [cytosol] + H2O [cytosol] + L-Glutamine [periplasm] -> ADP [cytosol] + H+ [cytosol] + Phosphate [cytosol] + L-Glutamine [cytosol]. L-glutamine transport via ABC system (periplasm) (EC 3.6.3.21), no gene assigned.
- H+ [periplasm] + Cyanate [periplasm] -> H+ [cytosol] + Cyanate [cytosol]. Cyanate transport via proton symport (periplasm), no gene assigned.